One subsystem of KBase model GCF_000189295.2, a genome-scale metabolic model of Pseudodesulfovibrio mercurii: 3 reactions and 2 genes.
The model file names no subsystems; reactions are grouped by the subsystem or pathway that their identifiers have in BiGG, VMH, KEGG or MetaCyc, so a group may be only a fragment of its pathway.

- L-Proline [extracellular space] + Na+ [extracellular space] <-> L-Proline [cytosol] + Na+ [cytosol]. Na+/Proline-L symporter, encoded by DND132_RS02520.
- H+ [extracellular space] + L-Lactate [extracellular space] <-> H+ [cytosol] + L-Lactate [cytosol]. L-lactate reversible transport via proton symport, encoded by DND132_RS05085.
- Ca2+ [extracellular space] + H+ [cytosol] -> Ca2+ [cytosol] + H+ [extracellular space]. calcium transport in/out via proton antiporter (EC 2.A.19.-.-), no gene assigned.

Genes: DND132_RS02520, DND132_RS05085

Subsystem: Transport, extracellular